One subsystem of iECDH10B_1368 (pascalaldo/bigg_models_data), a genome-scale metabolic model of an organism or community that the file does not name: 16 reactions and 14 genes.
The model file names no subsystems; reactions are grouped by the subsystem or pathway that their identifiers have in BiGG, VMH, KEGG or MetaCyc, so a group may be only a fragment of its pathway.

1. homoserine O-succinyltransferase, EC 2.3.1.46
   L-Homoserine + Succinyl-CoA → Coenzyme A + O-Succinyl-L-homoserine  (cytosol)
   Genes: ECDH10B_4202

2. O-succinylhomoserine lyase (L-cysteine), EC 2.5.1.48
   L-Cysteine + O-Succinyl-L-homoserine → L-Cystathionine + H+ + Succinate  (cytosol)
   Genes: ECDH10B_4128

3. cystathionine b-lyase, EC 4.4.1.8
   L-Cystathionine + H2O → L-Homocysteine + Ammonium + Pyruvate  (cytosol)
   Genes: ECDH10B_1755 or ECDH10B_3183

4. homocysteine S-methyltransferase, EC 2.1.1, 2.1.1.10
   S-Adenosyl-L-methionine + L-Homocysteine → S-Adenosyl-L-homocysteine + H+ + L-Methionine  (cytosol)
   Genes: ECDH10B_0247

5. S-adenosylhomocysteine nucleosidase, EC 3.2.2.9
   S-Adenosyl-L-homocysteine + H2O → Adenine + S-Ribosyl-L-homocysteine  (cytosol)
   Genes: ECDH10B_0139

6. S-ribosylhomocysteine cleavage enzyme, EC 4.4.1.21
   S-Ribosyl-L-homocysteine → 4,5-dihydroxy-2,3-pentanedione + L-Homocysteine  (cytosol)
   Genes: ECDH10B_2854

7. 4,5-dihydroxy-2,3-pentanedione cyclization (spontaneous)
   4,5-dihydroxy-2,3-pentanedione → (2R,4S)-2-methyl-2,4-dihydroxydihydrofuran-3-one  (cytosol)
   Genes: none (spontaneous)

8. (2R,4S)-2-methyl-2,3,3,4-tetrahydroxytetrahydrofuran synthesis (spontaneous)
   H2O + (2R,4S)-2-methyl-2,4-dihydroxydihydrofuran-3-one → (2R,4S)-2-methyl-2,3,3,4-tetrahydroxytetrahydrofuran  (cytosol)
   Genes: none (spontaneous)

9. 4 5 dihydroxy 2 3 pentanedione cyclization spontaneous
   4,5-dihydroxy-2,3-pentanedione → H2O + 4-hydroxy-5-methyl-3-2H-furanone  (cytosol)
   Genes: none (spontaneous)

10. Homocysteine Methyltransferase, EC 2.1.1.10
   L-Homocysteine + S-Methyl-L-methionine → H+ + 2 L-Methionine  (cytosol)
   Genes: ECDH10B_0247

11. methionine adenosyltransferase, EC 2.5.1.6
   ATP + H2O + L-Methionine → S-Adenosyl-L-methionine + Phosphate + Diphosphate  (cytosol)
   Genes: ECDH10B_3117

12. methionine oxidation (spontaneous)
   Hydrogen peroxide + L-Methionine → H2O + L-Methionine Sulfoxide  (cytosol)
   Genes: none (spontaneous)

13. L-methionine-S-oxide reductase, EC 1.8.4.13, 1.8.4.14
   L-Methionine Sulfoxide + Reduced thioredoxin → H2O + L-Methionine + Oxidized thioredoxin  (cytosol)
   Genes: (ECDH10B_4414 and ECDH10B_2750) or (ECDH10B_4414 and ECDH10B_3970)

14. methionine oxidation 2 (spontaneous)
   Hydrogen peroxide + L-Methionine → H2O + L-methionine-R-sulfoxide  (cytosol)
   Genes: none (spontaneous)

15. L-methionine-R-sulfoxide reductase, EC 1.8.4.14
   L-methionine-R-sulfoxide + Reduced thioredoxin → H2O + L-Methionine + Oxidized thioredoxin  (cytosol)
   Genes: (ECDH10B_1916 and ECDH10B_2750) or (ECDH10B_1916 and ECDH10B_3970)

16. methionine synthase, EC 2.1.1.13
   5-Methyltetrahydrofolate + L-Homocysteine → H+ + L-Methionine + 5,6,7,8-Tetrahydrofolate  (cytosol)
   Genes: ECDH10B_4208 or ECDH10B_4020

Genes: ECDH10B_0139, ECDH10B_1755, ECDH10B_3183, ECDH10B_0247, ECDH10B_4202, ECDH10B_3117, ECDH10B_4208, ECDH10B_4020, ECDH10B_4414, ECDH10B_2750, ECDH10B_3970, ECDH10B_1916, ECDH10B_2854, ECDH10B_4128

Subsystem: Methionine Metabolism